Tyrosine, Tryptophan, and Phenylalanine Metabolism in an organism or community that the file does not name
Subsystem of Caulobacter_AP07_pacbio.gbk_genome_proteins_newids (pranjan77/syncom_tests), a genome-scale metabolic model of an organism or community that the file does not name. It holds 8 reactions and 12 genes.
The model file names no subsystems; reactions are grouped by the subsystem or pathway that their identifiers have in BiGG, VMH, KEGG or MetaCyc, so a group may be only a fragment of its pathway.

- Chorismate -> Prephenate in the cytosol. Chorismate mutase (EC 5.4.99.5), encoded by Caulobacter_AP07_pacbio_PROKKA_00401 or Caulobacter_AP07_pacbio_PROKKA_03538.
- NAD+ + Prephenate -> 3-(4-Hydroxyphenyl)pyruvate + CO2 + NADH in the cytosol. Prephenate dehydrogenase (EC 1.3.1.12), encoded by Caulobacter_AP07_pacbio_PROKKA_00399 or Caulobacter_AP07_pacbio_PROKKA_03701.
- 2-Oxoglutarate + L-Tyrosine <-> 3-(4-Hydroxyphenyl)pyruvate + L-Glutamate in the cytosol. Tyrosine transaminase (EC 2.6.1.1, 2.6.1.5, 2.6.1.57, 2.6.1.9), encoded by Caulobacter_AP07_pacbio_PROKKA_00084 or Caulobacter_AP07_pacbio_PROKKA_00400 or Caulobacter_AP07_pacbio_PROKKA_00666 or Caulobacter_AP07_pacbio_PROKKA_02538 or Caulobacter_AP07_pacbio_PROKKA_02973 or Caulobacter_AP07_pacbio_PROKKA_03273.
- 2-Oxoglutarate + L-Phenylalanine <-> L-Glutamate + Phenylpyruvate in the cytosol. Phenylalanine transaminase (EC 2.6.1.1, 2.6.1.5, 2.6.1.57, 2.6.1.9), encoded by Caulobacter_AP07_pacbio_PROKKA_00084 or Caulobacter_AP07_pacbio_PROKKA_00400 or Caulobacter_AP07_pacbio_PROKKA_00666 or Caulobacter_AP07_pacbio_PROKKA_02538 or Caulobacter_AP07_pacbio_PROKKA_02973 or Caulobacter_AP07_pacbio_PROKKA_03273.
- H+ + Indolepyruvate <-> CO2 + Indole 3 acetaldehyde in the cytosol. Indole 3 pyruvate decarboxylase (EC 4.1.1.43, 4.1.1.74), no gene assigned.
- Phosphoenolpyruvate + Shikimate 5-phosphate <-> 5-O-(1-Carboxyvinyl)-3-phosphoshikimate + Phosphate in the cytosol. 3-phosphoshikimate 1-carboxyvinyltransferase (EC 2.5.1.19), encoded by Caulobacter_AP07_pacbio_PROKKA_03701.
- 3-Dehydroshikimate + H+ + NADPH <-> NADP+ + Shikimate in the cytosol. Shikimate dehydrogenase (EC 1.1.1.25, 1.1.1.282), encoded by Caulobacter_AP07_pacbio_PROKKA_02094 or Caulobacter_AP07_pacbio_PROKKA_03925.
- H2O + L-Tryptophan <-> Indole + Ammonium + Pyruvate in the cytosol. Tryptophanase (L-tryptophan) (EC 4.1.99.1), no gene assigned.

Genes: Caulobacter_AP07_pacbio_PROKKA_00401, Caulobacter_AP07_pacbio_PROKKA_03538, Caulobacter_AP07_pacbio_PROKKA_00084, Caulobacter_AP07_pacbio_PROKKA_00400, Caulobacter_AP07_pacbio_PROKKA_00666, Caulobacter_AP07_pacbio_PROKKA_02538, Caulobacter_AP07_pacbio_PROKKA_02973, Caulobacter_AP07_pacbio_PROKKA_03273, Caulobacter_AP07_pacbio_PROKKA_00399, Caulobacter_AP07_pacbio_PROKKA_03701, Caulobacter_AP07_pacbio_PROKKA_02094, Caulobacter_AP07_pacbio_PROKKA_03925